# Biosynthesis of nucleotide sugars - Dactylosporangium sp. AC04546
KEGG pathway dact01250
Organism: Dactylosporangium sp. AC04546 (Prokaryotes > Bacteria > Actinomycetota > Dactylosporangium)
Derived from the reference map by orthology, which does not show that the pathway is active here.
Only part of this genome's gene assignments is listed here.
Class: Pathway map

## UDP-MurNAc biosynthesis, Fru-6P => UDP-MurNAc (module M00995, complete in this genome)
1. D-Fructose 6-phosphate => D-Glucosamine 6-phosphate. L-Glutamine + D-Fructose 6-phosphate <=> L-Glutamate + D-Glucosamine 6-phosphate (R00768, EC 2.6.1.16). Catalysed by glutamine---fructose-6-phosphate transaminase (isomerizing): KZZ52_05650, glmS (KZZ52_56205).
2. D-Glucosamine 6-phosphate => alpha-D-Glucosamine 1-phosphate. alpha-D-Glucosamine 1-phosphate <=> D-Glucosamine 6-phosphate (R02060, EC 5.4.2.10). Catalysed by phosphoglucosamine mutase: glmM (KZZ52_56215).
3. alpha-D-Glucosamine 1-phosphate => N-Acetyl-alpha-D-glucosamine 1-phosphate. Acetyl-CoA + alpha-D-Glucosamine 1-phosphate <=> CoA + N-Acetyl-alpha-D-glucosamine 1-phosphate (R05332, EC 2.3.1.157). Catalysed by bifunctional UDP-N-acetylglucosamine pyrophosphorylase / glucosamine-1-phosphate N-acetyltransferase: glmU (KZZ52_04650).
4. N-Acetyl-alpha-D-glucosamine 1-phosphate => UDP-N-acetyl-alpha-D-glucosamine. UTP + N-Acetyl-alpha-D-glucosamine 1-phosphate <=> Diphosphate + UDP-N-acetyl-alpha-D-glucosamine (R00416, EC 2.7.7.23). Catalysed by bifunctional UDP-N-acetylglucosamine pyrophosphorylase / glucosamine-1-phosphate N-acetyltransferase: glmU.
5. UDP-N-acetyl-alpha-D-glucosamine => UDP-N-acetyl-3-(1-carboxyvinyl)-D-glucosamine. Phosphoenolpyruvate + UDP-N-acetyl-alpha-D-glucosamine <=> UDP-N-acetyl-3-(1-carboxyvinyl)-D-glucosamine + Orthophosphate (R00660, EC 2.5.1.7). Catalysed by UDP-N-acetylglucosamine 1-carboxyvinyltransferase: murA (KZZ52_06630), murA (KZZ52_51210).
6. UDP-N-acetyl-3-(1-carboxyvinyl)-D-glucosamine => UDP-N-acetylmuramate. Reaction R03191 or R03192.

## UDP-Glc biosynthesis, Glc => UDP-Glc (module M00549, complete in this genome)
1. alpha-D-Glucose => alpha-D-Glucose 6-phosphate. ATP + alpha-D-Glucose <=> ADP + alpha-D-Glucose 6-phosphate (R01786, EC 2.7.1.2). Catalysed by glucokinase: KZZ52_02825, KZZ52_19640.
2. alpha-D-Glucose 6-phosphate => D-Glucose 1-phosphate. D-Glucose 1-phosphate <=> alpha-D-Glucose 6-phosphate (R00959, EC 5.4.2.2). Catalysed by phosphoglucomutase: pgm (KZZ52_29155).
3. D-Glucose 1-phosphate => UDP-glucose. UTP + D-Glucose 1-phosphate <=> Diphosphate + UDP-glucose (R00289, EC 2.7.7.9). Catalysed by UTP--glucose-1-phosphate uridylyltransferase: KZZ52_04370.

## UDP-Gal biosynthesis, Gal => UDP-Gal (module M00554, complete in this genome)
1. alpha-D-Galactose => alpha-D-Galactose 1-phosphate. ATP + alpha-D-Galactose <=> ADP + alpha-D-Galactose 1-phosphate (R01092, EC 2.7.1.6). Catalysed by galactokinase: galK (KZZ52_51950).
2. alpha-D-Galactose 1-phosphate => UDP-alpha-D-galactose. UDP-glucose + alpha-D-Galactose 1-phosphate <=> D-Glucose 1-phosphate + UDP-alpha-D-galactose (R00955, EC 2.7.7.12). Catalysed by UDPglucose--hexose-1-phosphate uridylyltransferase: galT (KZZ52_51945).

## dTDP-L-Rha biosynthesis, Glc-1P => dTDP-L-Rha (module M00793, complete in this genome)
1. D-Glucose 1-phosphate => dTDP-glucose. dTTP + D-Glucose 1-phosphate <=> Diphosphate + dTDP-glucose (R02328, EC 2.7.7.24). Catalysed by glucose-1-phosphate thymidylyltransferase: rfbA (KZZ52_41085).
2. dTDP-glucose => dTDP-4-oxo-6-deoxy-D-glucose. Reaction R06513.
3. dTDP-4-oxo-6-deoxy-D-glucose <=> dTDP-4-dehydro-beta-L-rhamnose (R06514, EC 5.1.3.13). Catalysed by dTDP-4-dehydrorhamnose 3,5-epimerase: rfbC (KZZ52_41075).
4. dTDP-4-dehydro-beta-L-rhamnose => dTDP-L-rhamnose. Reaction R02777.

## Further reactions
- dTDP-4-oxo-6-deoxy-D-glucose => dTDP-3,4-dioxo-2,6-dideoxy-D-glucose. dTDP-4-oxo-6-deoxy-D-glucose <=> dTDP-3,4-dioxo-2,6-dideoxy-D-glucose + H2O (R05518, EC 4.2.1.159). Catalysed by dTDP-4-dehydro-6-deoxy-alpha-D-glucopyranose 2,3-dehydratase: KZZ52_34295.
- dTDP-4-oxo-2,6-dideoxy-D-glucose => dTDP-4-oxo-2,3,6-trideoxy-D-glucose. dTDP-4-oxo-2,6-dideoxy-D-glucose + Reduced ferredoxin + H+ <=> dTDP-4-oxo-2,3,6-trideoxy-D-glucose + H2O + Oxidized ferredoxin (R08930, EC 4.2.1.164). Catalysed by dTDP-4-dehydro-2,6-dideoxy-D-glucose 3-dehydratase: rfbH (KZZ52_34345).
- D-Fructose 6-phosphate <=> D-Mannose 6-phosphate. D-Mannose 6-phosphate <=> D-Fructose 6-phosphate (R00772, EC 5.3.1.8). Catalysed by mannose-6-phosphate isomerase: KZZ52_18115.
- dTDP-4-oxo-6-deoxy-D-glucose => dTDP-4-amino-4,6-dideoxy-D-galactose. dTDP-4-amino-4,6-dideoxy-D-galactose + 2-Oxoglutarate <=> dTDP-4-oxo-6-deoxy-D-glucose + L-Glutamate (R04438, EC 2.6.1.59). Catalysed by dTDP-4-amino-4,6-dideoxygalactose transaminase: rffA (KZZ52_58490).
- UDP-N-acetyl-alpha-D-glucosamine <=> UDP-N-acetyl-D-mannosamine (R00420, EC 5.1.3.14). Catalysed by UDP-N-acetylglucosamine 2-epimerase (non-hydrolysing): wecB (KZZ52_10735).
- D-Glucose 1-phosphate => ADP-glucose. ATP + D-Glucose 1-phosphate <=> Diphosphate + ADP-glucose (R00948, EC 2.7.7.27). Catalysed by glucose-1-phosphate adenylyltransferase: glgC (KZZ52_40765).

## Modules complete in this genome
- UDP-Glc biosynthesis, Glc => UDP-Glc (M00549)
- UDP-Gal biosynthesis, Gal => UDP-Gal (M00554)
- dTDP-L-Rha biosynthesis, Glc-1P => dTDP-L-Rha (M00793)
- UDP-GlcNAc biosynthesis, prokaryotes, Fru-6P => UDP-GlcNAc (M00909)
- UDP-MurNAc biosynthesis, Fru-6P => UDP-MurNAc (M00995)
- UDP-ManNAcA biosynthesis, UDP-GlcNAc => UDP-ManNAcA (M01014)
- GDP-Man biosynthesis, Fru-6P => GDP-Man (M01000)
